One subsystem of filtered-Reactions.tbl (DriesClose/Validation-PaRMMoSaHN), a genome-scale metabolic model of an organism or community that the file does not name: 3 reactions and 5 genes.

1. L-serine ammonia-lyase, EC 4.3.1.17, 4.2.1.13
   L-Serine -> Pyruvate + NH3  (cytosol)
   Genes: HFBJIN_08455

2. L-threonine ammonia-lyase (2-oxobutanoate-forming), EC 4.3.1.19, 4.2.1.16
   L-Threonine -> NH3 + 2-Oxobutyrate  (cytosol)
   Genes: HFBJIN_08455

3. ATP:branched-chain-fatty-acid 1-phosphotransferase, EC 2.7.2.7, 2.7.2.1, 2.7.2.15, 2.7.2.14
   H+ + ATP + Isobutyrate <-> ADP + 2-Methylpropionyl phosphate  (cytosol)
   Genes: HFBJIN_01215 or HFBJIN_06555 or HFBJIN_20485 or HFBJIN_23415

Subsystem: L-threonine degradation I